# Arginine biosynthesis - Novosphingobium sp. BL-52-GroH
KEGG pathway novb00220
Organism: Novosphingobium sp. BL-52-GroH (Prokaryotes > Bacteria > Alphaproteobacteria > Novosphingobium)
The steps and any description are KEGG's general ones. This genome's genes are matched to them by orthology.
Only part of this genome's gene assignments is listed here.
Class: Metabolism > Amino acid metabolism

Arginine biosynthesis, ornithine => arginine (module M00844, complete in this genome):
Step 1: Carbamoyl phosphate + L-Ornithine => L-Citrulline. Carbamoyl phosphate + L-Ornithine <=> Orthophosphate + L-Citrulline (R01398, EC 2.1.3.3). Catalysed by ornithine carbamoyltransferase: argF (ACFFDA_20870).
Step 2: L-Citrulline + L-Aspartate => N-(L-Arginino)succinate. ATP + L-Citrulline + L-Aspartate <=> AMP + Diphosphate + N-(L-Arginino)succinate (R01954, EC 6.3.4.5). Catalysed by argininosuccinate synthase: ACFFDA_27640.
Step 3: N-(L-Arginino)succinate => L-Arginine + Fumarate. N-(L-Arginino)succinate <=> Fumarate + L-Arginine (R01086, EC 4.3.2.1). Catalysed by argininosuccinate lyase: argH (ACFFDA_24235).

Ornithine-ammonia cycle (module M00978, partly present):
Step 1: Ammonia => L-Glutamine. ATP + L-Glutamate + Ammonia <=> ADP + Orthophosphate + L-Glutamine (R00253, EC 6.3.1.2). Catalysed by glutamine synthetase: glnA (ACFFDA_20605).
Step 2: L-Glutamine => Carbamoyl phosphate. 2 ATP + L-Glutamine + HCO3- + H2O <=> 2 ADP + Orthophosphate + L-Glutamate + Carbamoyl phosphate (R00575, EC 6.3.5.5). Catalysed by carbamoyl-phosphate synthase large subunit: carB (ACFFDA_13530); carbamoyl-phosphate synthase small subunit: carA (ACFFDA_13520).
Step 3: Carbamoyl phosphate => L-Citrulline. Reaction R01398 (argF), as in step 1 of module M00844.
Step 4: L-Citrulline => N-(L-Arginino)succinate. Reaction R01954 (ACFFDA_27640), as in step 2 of module M00844.
Step 5: N-(L-Arginino)succinate => L-Arginine. Reaction R01086 (argH), as in step 3 of module M00844.
Step 6: L-Arginine => CO2 + Ammonia. Reaction R13308.

Further reactions:
* N-Acetyl-L-glutamate => N-Acetyl-L-glutamate 5-phosphate. ATP + N-Acetyl-L-glutamate <=> ADP + N-Acetyl-L-glutamate 5-phosphate (R02649, EC 2.7.2.8). Catalysed by acetylglutamate kinase: argB (ACFFDA_19240).
* N-Acetyl-L-glutamate 5-phosphate => N-Acetyl-L-glutamate 5-semialdehyde. N-Acetyl-L-glutamate 5-semialdehyde + Orthophosphate + NADP+ <=> N-Acetyl-L-glutamate 5-phosphate + NADPH + H+ (R03443, EC 1.2.1.38). Catalysed by N-acetyl-gamma-glutamyl-phosphate reductase: argC (ACFFDA_20595).
* L-Glutamine => Ammonia. L-Glutamine + H2O <=> L-Glutamate + Ammonia (R00256, EC 3.5.1.2, 6.3.5.5). Catalysed by carbamoyl-phosphate synthase large subunit: carB; carbamoyl-phosphate synthase small subunit: carA; phosphoribosylformylglycinamidine synthase subunit PurQ / glutaminase: purQ (ACFFDA_15940).
* Urea-1-carboxylate => CO2. Urea-1-carboxylate + H2O <=> 2 CO2 + 2 Ammonia (R00005, EC 3.5.1.54). Catalysed by allophanate hydrolase: atzF (ACFFDA_17805).
* Urea => Ammonia + HCO3-. Urea + 2 H2O <=> HCO3- + 2 Ammonia (R13420, EC 3.5.1.5). Catalysed by urease subunit alpha: ureC (ACFFDA_01225).
* 2-Oxoglutarate => L-Glutamate. L-Aspartate + 2-Oxoglutarate <=> Oxaloacetate + L-Glutamate (R00355, EC 2.6.1.1). Catalysed by aspartate aminotransferase: ACFFDA_03410, ACFFDA_23960.

Modules complete in this genome:
* Ornithine biosynthesis, glutamate => ornithine (M00028)
* Arginine biosynthesis, ornithine => arginine (M00844)
